Gut microbiome atlas model msp_0392: genome-scale metabolic model of Firmicutes bacterium CAG:238 (metagenomic species pangenome msp_0392)
An automatically built model of a metagenomic species pangenome from the Human Gut Microbiome Atlas. It has no gene rules.

The model has 1579 reactions, 1620 metabolites and 0 genes. Metabolites by compartment: cytosol 1478, boundary 141, extracellularC 1.
The model file names no subsystems; reactions are grouped by the subsystem or pathway that their identifiers have in BiGG, VMH, KEGG or MetaCyc, so a group may be only a fragment of its pathway.

Subsystems (reactions, genes):
- Reactions with no subsystem: 441, 0
- Transport: 153, 0
- Exchange and demand reactions: 133, 0
- Purine metabolism: 64, 0
- Pyrimidine metabolism: 46, 0
- Fatty acid biosynthesis: 37, 0
- Porphyrin and chlorophyll metabolism: 35, 0
- Arginine and proline metabolism: 26, 0
- Glycolysis / Gluconeogenesis: 23, 0
- Cysteine and methionine metabolism: 22, 0
- Glycine, serine and threonine metabolism: 19, 0
- Metabolism of xenobiotics by cytochrome P450: 19, 0
- Galactose metabolism: 18, 0
- Aminoacyl-tRNA biosynthesis: 18, 0
- Nicotinate and nicotinamide metabolism: 16, 0
- Terpenoid backbone biosynthesis: 16, 0
- Biosynthesis of 12-, 14- and 16-membered macrolides: 16, 0
- Amino sugar and nucleotide sugar metabolism: 15, 0
- Phenylalanine, tyrosine and tryptophan biosynthesis: 15, 0
- One carbon pool by folate: 15, 0
- Starch and sucrose metabolism: 14, 0
- Pentose and glucuronate interconversions: 14, 0
- Lysine biosynthesis: 14, 0
- Glycerophospholipid metabolism: 13, 0
- Pentose phosphate pathway: 13, 0
- Peptidoglycan biosynthesis: 12, 0
- Alanine, aspartate and glutamate metabolism: 11, 0
- Pyruvate metabolism: 11, 0
- Drug metabolism - other enzymes: 11, 0
- Thiamine metabolism: 10, 0
- Butanoate metabolism: 10, 0
- Pantothenate and CoA biosynthesis: 9, 0
- Propanoate metabolism: 9, 0
- Ubiquinone and other terpenoid-quinone biosynthesis: 9, 0
- Glycerolipid metabolism: 9, 0
- Histidine metabolism: 9, 0
- Lysine degradation: 8, 0
- Glyoxylate and dicarboxylate metabolism: 8, 0
- Primary bile acid biosynthesis: 8, 0
- Naphthalene degradation: 8, 0
- Phenylalanine metabolism: 7, 0
- Citrate cycle (TCA cycle): 7, 0
- Folate biosynthesis: 7, 0
- Tryptophan metabolism: 7, 0
- Valine, leucine and isoleucine degradation: 7, 0
- Valine, leucine and isoleucine biosynthesis: 7, 0
- Fructose and mannose metabolism: 7, 0
- Tyrosine metabolism: 7, 0
- Riboflavin metabolism: 6, 0
- Methane metabolism: 6, 0
- Fatty Acid Degradation: 6, 0
- Steroid hormone biosynthesis: 6, 0
- Chloroalkane and chloroalkene degradation: 6, 0
- Ethylbenzene degradation: 5, 0
- Drug metabolism - cytochrome P450: 5, 0
- Nitrogen metabolism: 4, 0
- Glutathione metabolism: 4, 0
- Ascorbate and aldarate metabolism: 4, 0
- Lipopolysaccharide biosynthesis: 4, 0
- Selenocompound metabolism: 4, 0
- Arachidonic acid metabolism: 4, 0
- Vitamin B6 metabolism: 3, 0
- Taurine and hypotaurine metabolism: 3, 0
- D-Glutamine and D-glutamate metabolism: 3, 0
- Streptomycin biosynthesis: 3, 0
- D-Alanine metabolism: 3, 0
- Synthesis and degradation of ketone bodies: 3, 0
- Sulfur metabolism: 3, 0
- Carbon fixation in photosynthetic organisms: 3, 0
- Biotin metabolism: 3, 0
- Benzoate degradation: 3, 0
- Sphingolipid metabolism: 3, 0
- Polycyclic aromatic hydrocarbon degradation: 3, 0
- alpha-Linolenic acid metabolism: 3, 0
- Nitrotoluene degradation: 3, 0
- Inositol phosphate metabolism: 2, 0
- L-idonate degradation: 2, 0
- Caprolactam degradation: 2, 0
- D-Arginine and D-ornithine metabolism: 2, 0
- Cyanoamino acid metabolism: 2, 0
- Phenylpropanoid biosynthesis: 2, 0
- Butirosin and neomycin biosynthesis: 2, 0
- Limonene and pinene degradation: 2, 0
- Carotenoid biosynthesis: 2, 0
- Aminobenzoate degradation: 2, 0
- (aminomethyl)phosphonate degradation: 1, 0
- pyruvate fermentation to acetate and lactate I: 1, 0
- superoxide radicals degradation: 1, 0
- glucose and glucose-1-phosphate degradation: 1, 0
- superpathway of chorismate metabolism: 1, 0
- guaiacol biosynthesis: 1, 0
- beta-Alanine metabolism: 1, 0
- beta-alanine biosynthesis II: 1, 0
- Fatty acid elongation: 1, 0
- superpathway of (Kdo)2-lipid A biosynthesis: 1, 0
- sedoheptulose bisphosphate bypass: 1, 0
- Retinol metabolism: 1, 0
- L-lysine biosynthesis I: 1, 0
- C5-Branched dibasic acid metabolism: 1, 0
- glycocholate metabolism (bacteria): 1, 0
- methylglyoxal degradation VI: 1, 0
- superpathway of seleno-compound metabolism: 1, 0
- lactose degradation II: 1, 0
- Chlorocyclohexane and chlorobenzene degradation: 1, 0
- acetyl-CoA fermentation to butanoate II: 1, 0
- Biosynthesis of ansamycins: 1, 0
- formaldehyde oxidation II (glutathione-dependent): 1, 0
- long-chain fatty acid activation: 1, 0
- Ether lipid metabolism: 1, 0
- Glycosphingolipid biosynthesis - ganglio series: 1, 0
- Penicillin and cephalosporin biosynthesis: 1, 0
- vancomycin resistance I: 1, 0
- Biosynthesis of unsaturated fatty acids: 1, 0
- Geraniol degradation: 1, 0
- enterobacterial common antigen biosynthesis: 1, 0
- superpathway of fatty acid biosynthesis II (plant): 1, 0
- palmitate biosynthesis I (animals and fungi): 1, 0
- spermine and spermidine degradation I: 1, 0
- superpathway of phospholipid biosynthesis I (bacteria): 1, 0
- Flavone and flavonol biosynthesis: 1, 0
- Fluorobenzoate degradation: 1, 0
- sulfide oxidation III (persulfide dioxygenase): 1, 0
- ketogluconate metabolism: 1, 0
- ATP biosynthesis: 1, 0
- L-leucine degradation I: 1, 0

Biomass reaction Biomass_Bacteria: 54.613 H2O + 59.98 ATP + 0.001787 NAD + 4.5e-05 NADH + 0.000335 NADPH + 0.000112 NADP + 0.000168 CoA + 0.01128 NH3 + 0.000223 FAD + 0.000223 Pyridoxal phosphate + 0.000223 S-Adenosyl-L-methionine + 0.000279 Acetyl-CoA + 0.2557 L-Glutamate + 0.000223 Heme + 0.003008 Mn2+ + 0.5953 Glycine + 0.003008 Zn2+ + 0.4991 L-Alanine + 0.2091 GTP + 0.3334 L-Lysine + 0.2342 L-Aspartate + 0.000223 GSH + 0.00376 Sulfate + 0.2874 L-Arginine + 0.1298 CTP + 0.2557 L-Glutamine + 0.2097 L-Serine + 0.000223 TPP + 0.003008 Cu2+ + 0.1493 L-Methionine + 0.1401 UTP + 0.004512 Ca2+ + 0.05523 L-Tryptophan + 0.18 L-Phenylalanine + 0.134 L-Tyrosine + 3.1e-05 Malonyl-CoA + 9.8e-05 Succinyl-CoA + 0.08899 L-Cysteine + 0.000223 Tetrahydrofolate + 0.004512 Cl- + 0.4378 L-Leucine + 0.02481 dATP + 0.03327 Putrescine + 0.0921 L-Histidine + 0.000223 5-10-Methylenetetrahydrofolate + 0.2148 L-Proline + 0.2342 L-Asparagine + 0.003008 Co2+ + 0.4119 L-Valine + 0.2465 L-Threonine + 0.000223 10-Formyltetrahydrofolate + 0.000223 Chorismate + 0.000223 Riboflavin + 0.02561 dGTP + 0.007519 Mg + 0.006744 Spermidine + 0.2823 L-Isoleucine + 0.000223 5-Methyltetrahydrofolate + 0.02561 dCTP + 0.02481 TTP + 0.000223 Siroheme + 5.5e-05 Bactoprenyl diphosphate + 0.006767 Fe2+ + 0.006767 fe3 + 0.001345 two linked disacharide tripeptide murein units (uncrosslinked, middle of chain) + 0.000605 two disacharide linked murein units, tripeptide crosslinked tetrapeptide (A2pm->D-ala) (middle of chain) + 0.005381 two linked disacharide tetrapeptide murein units (uncrosslinked, middle of chain) + 0.005448 two disacharide linked murein units, tetrapeptide corsslinked tetrapeptide (A2pm->D-ala) (middle of chain) + 0.000673 three disacharide linked murein units (tetrapeptide crosslinked tetrapeptide (A2pm->D-ala) & tetrapeptide corsslinked tetrapeptide (A2pm->D-ala)) (middle of chain) => 59.81 ADP + 58.8062 Phosphate + 0.7498 PPi + 59.81 H+ + Biomass